Folate biosynthesis in an organism that the file does not name
Subsystem of halo_metacyc_kegg (Halo-GEM), a genome-scale metabolic model of an organism that the file does not name. It holds 16 reactions and 11 genes.

- GTP + H2O <-> Formamidopyrimidine nucleoside triphosphate in the system. GTP 8,9-hydrolase (EC 3.5.4.16), encoded by TD01GL002049 or TD01GL002954.
- Formamidopyrimidine nucleoside triphosphate + H2O <-> 2,5-Diaminopyrimidine nucleoside triphosphate + formate in the system. formamidopyrimidine nucleoside triphosphate amidohydrolase (EC 3.5.4.16), encoded by TD01GL002049 or TD01GL002954.
- 2,5-Diaminopyrimidine nucleoside triphosphate <-> 2,5-Diamino-6-(5'-triphosphoryl-3',4'-trihydroxy-2'-oxopentyl)-amino-4-oxopyrimidine in the system. 2,5-diaminopyrimidine nucleoside triphosphate mutase (EC 3.5.4.16), encoded by TD01GL002049 or TD01GL002954.
- 7,8-dihydroneopterin 3'-triphosphate + H2O <-> 2,5-Diamino-6-(5'-triphosphoryl-3',4'-trihydroxy-2'-oxopentyl)-amino-4-oxopyrimidine in the system. 2-amino-4-hydroxy-6-(erythro-1,2,3-trihydroxypropyl) dihydropteridine triphosphate hydrolase (EC 3.5.4.16), encoded by TD01GL002049 or TD01GL002954.
- NAD+ + 5,6,7,8-tetrahydrofolate <-> 7,8-dihydrofolate monoglutamate + NADH + H+ in the system. 5,6,7,8-tetrahydrofolate:NAD+ oxidoreductase (EC 1.5.1.3), encoded by TD01GL002539.
- 7,8-dihydrofolate monoglutamate + NAD+ <-> Folate + NADH + H+ in the system. dihydrofolate:NAD+ oxidoreductase (EC 1.5.1.3), encoded by TD01GL002539.
- 2 NAD+ + 5,6,7,8-tetrahydrofolate <-> Folate + 2 NADH + 2 H+ in the system. 5,6,7,8-tetrahydrofolate:NAD+ oxidoreductase (EC 1.5.1.3), encoded by TD01GL002539.
- 2 NADP+ + 5,6,7,8-tetrahydrofolate <-> Folate + 2 NADPH + 2 H+ in the system. 5,6,7,8-tetrahydrofolate:NADP+ oxidoreductase (EC 1.5.1.3), encoded by TD01GL002539.
- 7,8-dihydrofolate monoglutamate + NADP+ <-> Folate + NADPH + H+ in the system. dihydrofolate:NADP+ oxidoreductase (EC 1.5.1.3), encoded by TD01GL002539.
- ATP + L-glutamate + 5,6,7,8-tetrahydrofolate <-> ADP + THF-L-glutamate + phosphoric acid in the system. Tetrahydrofolate:L-glutamate gamma-ligase (ADP-forming) (EC 6.3.2.17), encoded by TD01GL001637.
- ammonia + ATP + 7-Carboxy-7-carbaguanine <-> preQ0 + ADP + phosphoric acid + H2O in the system. 7-carboxy-7-carbaguanine:ammonia ligase (ADP-forming) (EC 6.3.4.20), encoded by TD01GL001692.
- ATP + molybdopterin <-> Adenylated molybdopterin + diphosphate in the system. ATP:molybdopterin adenylyltransferase (EC 2.7.7.75), encoded by TD01GL003326 or TD01GL002103.
- 6-Carboxy-5,6,7,8-tetrahydropterin <-> ammonia + 7-Carboxy-7-carbaguanine in the system. 6-carboxy-5,6,7,8-tetrahydropterin ammonia-lyase (EC 4.3.99.3), encoded by TD01GL001691.
- (8S)-3',8-Cyclo-7,8-dihydroguanosine 5'-triphosphate + H2O <-> cyclic pyranopterin monophosphate hydrate + diphosphate in the system. (8S)-3',8-cyclo-7,8-dihydroguanosine 5'-triphosphate lyase (cyclic pyranopterin phosphate-forming) (EC 4.6.1.17), encoded by TD01GL001672.
- Molybdoenzyme molybdenum cofactor + GTP <-> Guanylyl molybdenum cofactor + diphosphate in the system. GTP:molybdenum cofactor guanylyltransferase (EC 2.7.7.77), encoded by TD01GL003337 or TD01GL001671.
- Tetrahydrobiopterin + NADP+ <-> L-erythro-7,8-dihydrobiopterin + NADPH + H+ in the system. tetrahydrobiopterin:NADP+ oxidoreductase (7,8-dihydrobiopterin-forming) (EC 1.5.1.3), encoded by TD01GL002539.

Genes: TD01GL002049, TD01GL002954, TD01GL002539, TD01GL001637, TD01GL003326, TD01GL002103, TD01GL001692, TD01GL001691, TD01GL001672, TD01GL003337, TD01GL001671